Carbapenem biosynthesis - Escherichia coli O104:H4 2009EL-2071 (EAEC)
KEGG pathway eso00332
Organism: Escherichia coli O104:H4 2009EL-2071 (EAEC) (Prokaryotes > Bacteria > Enterobacteria > Escherichia)
Derived from the reference map by orthology, which does not show that the pathway is active here.
Class: Metabolism > Biosynthesis of other secondary metabolites

Reactions
L-Glutamate => L-Glutamyl 5-phosphate. ATP + L-Glutamate <=> ADP + L-Glutamyl 5-phosphate (R00239, EC 2.7.2.11). Catalysed by glutamate 5-kinase: O3O_05125.
L-Glutamyl 5-phosphate => L-Glutamate 5-semialdehyde. L-Glutamate 5-semialdehyde + Orthophosphate + NADP+ <=> L-Glutamyl 5-phosphate + NADPH + H+ (R03313, EC 1.2.1.41). Catalysed by glutamate-5-semialdehyde dehydrogenase: proA (O3O_05130).
